Polyketide sugar unit biosynthesis in Burkholderia mallei (strain SAVP1)
Subsystem of Path2Models BMID000000140583, a genome-scale metabolic model of Burkholderia mallei (strain SAVP1). It holds 4 reactions and 9 genes.
The model assigns no subsystems; reactions are grouped by the KEGG pathway of their KEGG reaction, so a group may be only a fragment of its pathway. Arrows are two-way because the pipeline did not curate directions.

- H(+) + dTDP-4-dehydro-6-deoxy-L-mannose(2-) + NADPH ⇌ NADP(+) + dTDP-6-deoxy-beta-L-mannose in the intracellular. dTDP-6-deoxy-L-talose:NADP+ 4-oxidoreductase (EC 1.1.1.133, 1.1.1.134), encoded by BMASAVP1_A0926 or MetaCyc_GHFL_927_MONOMER.
- dTDP-4-dehydro-6-deoxy-L-mannose(2-) ⇌ dTDP-4-dehydro-6-deoxy-alpha-D-glucose in the intracellular. dTDP-4-dehydro-6-deoxy-D-glucose 3,5-epimerase (EC 5.1.3.13), encoded by BMASAVP1_A0925 or MetaCyc_GHFL_926_MONOMER.
- H2O + dTDP-4-dehydro-6-deoxy-alpha-D-glucose ⇌ dTDP-alpha-D-glucose in the intracellular. dTDPglucose 4,6-hydro-lyase (EC 4.2.1.46), encoded by BMASAVP1_0999 or BMASAVP1_A0923 or MetaCyc_GHFL_924_MONOMER.
- H(+) + diphosphate(3-) + dTDP-alpha-D-glucose ⇌ H(+) + dTTP(3-) + alpha-D-glucose 1-phosphate(2-) in the intracellular. dTTP:alpha-D-glucose-1-phosphate thymidylyltransferase (EC 2.7.7.24, 2.7.7.33), encoded by BMASAVP1_A0924 or MetaCyc_GHFL_925_MONOMER.